# Cardiolipin Biosynthesis CL(18:1(9Z)/16:1(9Z)/22:6(4Z,7Z,10Z,13Z,16Z,19Z)/22:6(4Z,7Z,10Z,13Z,16Z,19Z)) (SMP0070848, PW071864)

Organism: Mus musculus
Category: Metabolic
Propagated by homology from PW029829

## Description
Cardiolipin (CL) is an important component of the inner mitochondrial membrane where it constitutes about 20% of the total lipid composition. It is essential for the optimal function of numerous enzymes that are involved in mitochondrial energy metabolism (Wikipedia). Cardiolipin biosynthesis occurs mainly in the mitochondria, but there also exists an alternative synthesis route for CDP-diacylglycerol that takes place in the endoplasmic reticulum. This second route may supplement this pathway. All membrane-localized enzymes are coloured dark green in the image. First, dihydroxyacetone phosphate (or glycerone phosphate) from glycolysis is used by the cytosolic enzyme glycerol-3-phosphate dehydrogenase [NAD(+)] to synthesize sn-glycerol 3-phosphate. Second, the mitochondrial outer membrane enzyme glycerol-3-phosphate acyltransferase esterifies an acyl-group to the sn-1 position of sn-glycerol 3-phosphate to form 1-acyl-sn-glycerol 3-phosphate (lysophosphatidic acid or LPA). Third, the enzyme 1-acyl-sn-glycerol-3-phosphate acyltransferase converts LPA into phosphatidic acid (PA or 1,2-diacyl-sn-glycerol 3-phosphate) by esterifying an acyl-group to the sn-2 position of the glycerol backbone. PA is then transferred to the inner mitochondrial membrane to continue cardiolipin synthesis. Fourth, magnesium-dependent phosphatidate cytidylyltransferase catalyzes the conversion of PA into CDP-diacylglycerol. Fifth, CDP-diacylglycerol--glycerol-3-phosphate 3-phosphatidyltransferase synthesizes phosphatidylglycerophosphate (PGP). Sixth, phosphatidylglycerophosphatase and protein-tyrosine phosphatase dephosphorylates PGP to form phosphatidylglycerol (PG). Last, cardiolipin synthase catalyzes the synthesis of cardiolipin by transferring a phosphatidyl group from a second CDP-diacylglycerol to PG. It requires a divalent metal cation cofactor.

## Reactions
1. NADH + Dihydroxyacetone phosphate + Hydrogen Ion => NAD + Glycerol 3-phosphate; catalysed by Glycerol-3-phosphate dehydrogenase [NAD(+)], cytoplasmic (Gpd1)
2. Oleoyl-CoA + Glycerol 3-phosphate => Coenzyme A + LPA(18:1(9Z)/0:0); catalysed by Glycerol-3-phosphate acyltransferase 1, mitochondrial (Gpam)
3. LPA(18:1(9Z)/0:0) + Palmitoleyl-CoA => Coenzyme A + PA(18:1(9Z)/16:1(9Z)); catalysed by 1-acyl-sn-glycerol-3-phosphate acyltransferase epsilon (Agpat5)
4. Transport: PA(18:1(9Z)/16:1(9Z)) [Mitochondrial Outer Membrane] => PA(18:1(9Z)/16:1(9Z)) [Mitochondrial Inner Membrane]
5. PA(18:1(9Z)/16:1(9Z)) + Cytidine triphosphate => CDP-DG(18:1(9Z)/16:1(9Z)) + Pyrophosphate; catalysed by Phosphatidate cytidylyltransferase 2 (Cds2); EC 2.7.7.41
6. CDP-DG(18:1(9Z)/16:1(9Z)) + Glycerol 3-phosphate => Cytidine monophosphate + PGP(18:1(9Z)/16:1(9Z)); catalysed by CDP-diacylglycerol--glycerol-3-phosphate 3-phosphatidyltransferase, mitochondrial (Pgs1); EC 2.7.8.5
7. PGP(18:1(9Z)/16:1(9Z)) + Water => PG(18:1(9Z)/16:1(9Z)) + Phosphate; catalysed by Phosphatidylglycerophosphatase and protein-tyrosine phosphatase 1 (Ptpmt1)
8. PG(18:1(9Z)/16:1(9Z)) + CDP-DG(22:6(4Z,7Z,10Z,13Z,16Z,19Z)/22:6(4Z,7Z,10Z,13Z,16Z,19Z)) => Cytidine monophosphate + CL(18:1(9Z)/16:1(9Z)/22:6(4Z,7Z,10Z,13Z,16Z,19Z)/22:6(4Z,7Z,10Z,13Z,16Z,19Z)); catalysed by Cardiolipin synthase (CMP-forming) (Crls1)

## Linked pathways
Glycolysis via Dihydroxyacetone phosphate

## Proteins
Glycerol-3-phosphate acyltransferase 1, mitochondrial (Gpam, Q61586); Phosphatidylglycerophosphatase and protein-tyrosine phosphatase 1 (Ptpmt1, Q66GT5); CDP-diacylglycerol--glycerol-3-phosphate 3-phosphatidyltransferase, mitochondrial (Pgs1, Q8BHF7); Phosphatidate cytidylyltransferase 2 (Cds2, Q99L43); 1-acyl-sn-glycerol-3-phosphate acyltransferase epsilon (Agpat5, Q9D1E8); Cardiolipin synthase (CMP-forming) (Crls1, Q80ZM8); Glycerol-3-phosphate dehydrogenase [NAD(+)], cytoplasmic (Gpd1, P13707)

## Metabolites
CDP-DG(18:1(9Z)/16:1(9Z)); CDP-DG(22:6(4Z,7Z,10Z,13Z,16Z,19Z)/22:6(4Z,7Z,10Z,13Z,16Z,19Z)); CL(18:1(9Z)/16:1(9Z)/22:6(4Z,7Z,10Z,13Z,16Z,19Z)/22:6(4Z,7Z,10Z,13Z,16Z,19Z)); Coenzyme A; Cytidine monophosphate; Cytidine triphosphate; Dihydroxyacetone phosphate; Glycerol 3-phosphate; Hydrogen Ion; LPA(18:1(9Z)/0:0); NAD; NADH; Oleoyl-CoA; PA(18:1(9Z)/16:1(9Z)); PG(18:1(9Z)/16:1(9Z)); PGP(18:1(9Z)/16:1(9Z)); Palmitoleyl-CoA; Phosphate; Pyrophosphate; Water

## References
PMID 22409430